Amino sugar and nucleotide sugar metabolism in Lactobacillus sp. UMNPBX8
Subsystem of Lactobacillus sp. UMNPBX8 (Tjmoutinho/Lactobacillus), a genome-scale metabolic model of Lactobacillus sp. UMNPBX8. It holds 12 reactions and 10 genes.
The model file names no subsystems; reactions are grouped by the subsystem or pathway that their identifiers have in BiGG, VMH, KEGG or MetaCyc, so a group may be only a fragment of its pathway.

- CDPparatose <=> CDPtyvelose in the cytosol. CDP-3,6-dideoxy-D-glucose 2-epimerase (EC 5.1.3.10), encoded by 2042039_._3_._peg_._2079.
- H2O + N-Acetyl-D-glucosamine 6-phosphate <=> Acetate + D-Glucosamine phosphate in the cytosol. N-Acetyl-D-glucosamine-6-phosphate amidohydrolase (EC 3.5.1.25), encoded by 2042039_._3_._peg_._80.
- H2O + D-Glucosamine phosphate => NH3 + D-fructose-6-phosphate in the cytosol. D-glucosamine-6-phosphate aminohydrolase (ketol isomerizing) (EC 3.5.99.6), encoded by 2042039_._3_._peg_._1515.
- D-Glucosamine1-phosphate <=> D-Glucosamine phosphate in the cytosol. D-Glucosamine 1-phosphate 1,6-phosphomutase (EC 5.4.2.10), encoded by 2042039_._3_._peg_._694.
- NADP + UDP-MurNAc <=> NADPH + H+ + UDP-N-acetylglucosamine enolpyruvate in the cytosol. UDP-N-acetylmuramate:NADP+ oxidoreductase (EC 1.1.1.158, 1.3.1.98), encoded by 2042039_._3_._peg_._687.
- UDP-N-acetylglucosamine + Phosphoenolpyruvate <=> Phosphate + UDP-N-acetylglucosamine enolpyruvate in the cytosol. Phosphoenolpyruvate:UDP-N-acetyl-D-glucosamine 1-carboxyvinyl-transferase (EC 2.5.1.7), encoded by 2042039_._3_._peg_._300 or 2042039_._3_._peg_._496.
- Acetyl-CoA + D-Glucosamine1-phosphate => CoA + H+ + N-Acetyl-D-glucosamine1-phosphate in the cytosol. Acetyl-CoA:D-glucosamine-1-phosphate N-acetyltransferase (EC 2.3.1.157), encoded by 2042039_._3_._peg_._290 and 2042039_._3_._peg_._290.
- UTP + N-Acetyl-D-glucosamine1-phosphate <=> PPi + UDP-N-acetylglucosamine in the cytosol. UTP:N-acetyl-alpha-D-glucosamine-1-phosphate uridylyltransferase (EC 2.7.7.23), encoded by 2042039_._3_._peg_._290 and 2042039_._3_._peg_._290.
- H2O + UDP-N-acetylglucosamine => UDP + N-Acetyl-D-mannosamine in the cytosol. UDP-N-acetyl-D-glucosamine 2-epimerase (EC 3.2.1.183, 5.1.3.14), encoded by 2042039_._3_._peg_._2079.
- UDP-N-acetylglucosamine <=> UDP-N-acetyl-D-galactosamine in the cytosol. UDP-N-acetyl-D-glucosamine 4-epimerase (EC 5.1.3.2, 5.1.3.7), encoded by 2042039_._3_._peg_._1631.
- UDP-N-acetylglucosamine <=> UDP-N-acetyl-D-mannosamine in the cytosol. UDP-N-acetyl-D-glucosamine 2-epimerase (EC 5.1.3.14), encoded by 2042039_._3_._peg_._2079.
- ATP + D-Galacturonate <=> ADP + H+ + D-Galacturonate 1-phosphate in the cytosol. ATP:D-galacturonate 1-phosphotransferase (EC 2.7.1.44), encoded by 2042039_._3_._peg_._2119.

Genes: 2042039_._3_._peg_._2079, 2042039_._3_._peg_._1631, 2042039_._3_._peg_._80, 2042039_._3_._peg_._1515, 2042039_._3_._peg_._687, 2042039_._3_._peg_._300, 2042039_._3_._peg_._496, 2042039_._3_._peg_._290, 2042039_._3_._peg_._2119, 2042039_._3_._peg_._694